A KEGG organism pathway
Organism: Yersinia enterocolitica (type O:5) YE53/03 (Prokaryotes > Bacteria > Enterobacteria > Yersinia)
Projected from a reference pathway through KEGG orthologs, so not all of it need apply to this organism.

## Reactions
* L-Methionine => S-Adenosyl-L-methionine. Orthophosphate + Diphosphate + S-Adenosyl-L-methionine <=> ATP + L-Methionine + H2O (R00177, EC 2.5.1.6). Catalysed by S-adenosylmethionine synthetase: metK (YE5303_04491).
* 3-Dehydroshikimate => 3,5-Dehydroshikimate. 3-Dehydroshikimate + NADP+ <=> 3,5-Dehydroshikimate + NADPH + H+ (R12885, EC 1.1.1.25). Catalysed by shikimate dehydrogenase: YE5303_14841, aroE (YE5303_37181).

This pathway is Biosynthesis of various plant secondary metabolites - Yersinia enterocolitica (type O:5) YE53/03.
KEGG pathway yee00999
Class: Metabolism > Biosynthesis of other secondary metabolites
